GCF_039521305.1 (pascalaldo/bigg_models_data): Carbohydrates and related molecules
Organism: an organism or community that the file does not name
9 reactions and 9 genes.
The model file names no subsystems; reactions are grouped by the subsystem or pathway that their identifiers have in BiGG, VMH, KEGG or MetaCyc, so a group may be only a fragment of its pathway.

1. Arabinose reductase, EC 1.1.1.2, 1.1.1.21
   L-Arabinose + H+ + NADPH <=> L Arabinitol + NADP+  (cytosol)
   Genes: CLOINNGCF_039521305_10110

2. Beta glucosidase  cellobiose, EC 3.2.1.21, 3.2.1.74
   Cellobiose + H2O => 2 D-Glucose  (extracellular space)
   Genes: CLOINNGCF_039521305_10030 or CLOINNGCF_039521305_20225

3. Beta glucosidase  methyl alpha D glucoside, EC 3.2.1.21
   H2O + Alpha Methyl D glucoside => D-Glucose + Methanol  (extracellular space)
   Genes: CLOINNGCF_039521305_10030

4. Beta glucosidase, EC 3.2.1.21
   H2O + Beta Methylglucoside => D-Glucose + Methanol  (extracellular space)
   Genes: CLOINNGCF_039521305_10030

5. Glyoxalate carboligase, EC 4.1.1.47
   2 Glyoxylate + H+ => 2 Hydroxy 3 oxopropanoate + CO2  (cytosol)

6. 2 hydroxy 3 oxopropionate reductase  NAD, EC 1.1.1.60
   (R)-Glycerate + NAD+ <=> 2 Hydroxy 3 oxopropanoate + H+ + NADH  (cytosol)
   Genes: CLOINNGCF_039521305_04695

7. Inositol catabolic reactions  lumped
   2-Inosose + ATP => ADP + Dihydroxyacetone phosphate + 2 H+ + Malonate semialdehyde  (cytosol)
   Genes: CLOINNGCF_039521305_07660

8. B phosphoglucomutase, EC 5.4.2.6
   Beta D glucose 6 phosphate <=> Beta D Glucose 1 phosphate  (cytosol)
   Genes: CLOINNGCF_039521305_07440

9. Salicin 6 phosphate glucohydrolase, EC 3.2.1.86
   H2O + Salicin 6-phosphate => 2 Hydroxymethyl phenol + D-Glucose 6-phosphate  (cytosol)
   Genes: CLOINNGCF_039521305_03095 or CLOINNGCF_039521305_07050 or CLOINNGCF_039521305_12530 or (CLOINNGCF_039521305_07050 and CLOINNGCF_039521305_12530)